# Starch and sucrose metabolism - Brucella abortus bv. 9 C68
KEGG pathway babu00500
Organism: Brucella abortus bv. 9 C68 (Prokaryotes > Bacteria > Alphaproteobacteria > Brucella)
Projected from a reference pathway through KEGG orthologs, so not all of it need apply to this organism.
Class: Metabolism > Carbohydrate metabolism

Reactions:
* D-Glucose 1-phosphate => UDP-glucose. UTP + D-Glucose 1-phosphate <=> Diphosphate + UDP-glucose (R00289, EC 2.7.7.9). Catalysed by UTP--glucose-1-phosphate uridylyltransferase: galU (DK53_3063).
* D-Glucose 1-phosphate <=> D-Glucose 6-phosphate (R08639, EC 5.4.2.2). Catalysed by phosphoglucomutase: pgm (DK53_73).
* D-Glucose => D-Glucose 6-phosphate. ATP + D-Glucose <=> ADP + D-Glucose 6-phosphate (R00299, EC 2.7.1.2). Catalysed by glucokinase: glk (DK53_2193).
* D-Glucose 6-phosphate <=> D-Fructose 6-phosphate (R00771, EC 5.3.1.9). Catalysed by glucose-6-phosphate isomerase: DK53_326.
* D-Fructose => D-Fructose 6-phosphate. ATP + D-Fructose <=> ADP + D-Fructose 6-phosphate (R00760, EC 2.7.1.4). Catalysed by fructokinase: DK53_128.
